Valine, leucine and isoleucine degradation in Buchnera aphidicola subsp. Acyrthosiphon pisum (strain 5A)
Subsystem of Path2Models BMID000000140309, a genome-scale metabolic model of Buchnera aphidicola subsp. Acyrthosiphon pisum (strain 5A). It holds 7 reactions and 8 genes.
The model assigns no subsystems; reactions are grouped by the KEGG pathway of their KEGG reaction, so a group may be only a fragment of its pathway. Arrows are two-way because the pipeline did not curate directions.

1. enzyme N6-(dihydrolipoyl)lysine:NAD+ oxidoreductase (MNXR60456_i), EC 1.8.1.4
   H(+) + NADH(2-) + Enzyme N6-(lipoyl)lysine ⇌ dihydrolipoylprotein + NAD(+)  (intracellular)
   Genes: BUAP5A_204 or BUAP5A_296 or BUAP5A_297 or BUAP5A_202 or BUAP5A_203

2. (S)-2-methylbutanoyl-CoA:enzyme N6-(dihydrolipoyl)lysine S-(2-methylbutanoyl)transferase (MNXR59455_i), EC 2.3.1.168
   dihydrolipoylprotein + 2-methylbutanoyl-CoA ⇌ CoA + [Dihydrolipoyllysine-residue (2-methylpropanoyl)transferase] S-(2-methylbutanoyl)dihydrolipoyllysine  (intracellular)
   Genes: BUAP5A_204

3. R07604 (MNXR60448_i), EC 1.2.4.4
   H(+) + [Dihydrolipoyllysine-residue (2-methylpropanoyl)transferase] S-(2-methylbutanoyl)dihydrolipoyllysine + Thiamine diphosphate ⇌ 2-Methyl-1-hydroxybutyl-TPP + Enzyme N6-(lipoyl)lysine  (intracellular)
   Genes: BUAP5A_204

4. R07603 (MNXR60447_i), EC 1.2.4.4
   2 H(+) + (S)-3-methyl-2-oxovalerate + Thiamine diphosphate ⇌ CO(2) + 2-Methyl-1-hydroxybutyl-TPP  (intracellular)
   Genes: BUAP5A_204

5. L-Isoleucine:2-oxoglutarate aminotransferase (MNXR31743_i), EC 2.6.1.42, 2.6.1.67
   2-oxoglutarate + L-isoleucine zwitterion ⇌ (S)-3-methyl-2-oxovalerate + L-glutamate  (intracellular)
   Genes: MetaCyc_MONOMER_6016

6. L-Leucine:2-oxoglutarate aminotransferase (MNXR31792_i), EC 2.6.1.42, 2.6.1.6, 2.6.1.67
   4-methyl-2-oxopentanoate + L-glutamate ⇌ L-leucine zwitterion + 2-oxoglutarate  (intracellular)
   Genes: MetaCyc_MONOMER_6040

7. L-Valine:2-oxoglutarate aminotransferase (MNXR32586_i), EC 2.6.1.42, 2.6.1.6
   3-methyl-2-oxobutanoate + L-glutamate ⇌ L-valine zwitterion + 2-oxoglutarate  (intracellular)
   Genes: MetaCyc_MONOMER_6028

Genes: BUAP5A_204, BUAP5A_296, BUAP5A_297, BUAP5A_202, BUAP5A_203, MetaCyc_MONOMER_6016, MetaCyc_MONOMER_6040, MetaCyc_MONOMER_6028